One subsystem of blankName (saracardoso/Metabolic_Models), a genome-scale metabolic model of Homo sapiens: 47 reactions and 53 genes.

1. MAR04111, EC 1.1.1.42
   H+ + oxalosuccinate => AKG + CO2  (cytosol)
   Genes: IDH1 or IDH2
   Evidence: PMID 16489927, 9866202

2. MAR04112, EC 1.1.1.42
   H+ + oxalosuccinate => AKG + CO2  (mitochondria)
   Genes: IDH1 or IDH2
   Evidence: PMID 16489927, 9866202

3. MAR04209, EC 1.2.4.2
   AKG + H+ + thiamin-PP => 3-carboxy-1-hydroxypropyl-ThPP + CO2  (mitochondria)
   Genes: OGDH or DHTKD1 or OGDHL
   Evidence: PMID 10676873, 3207422 Closed in the default model.

4. MAR06413, EC 1.2.4.2
   3-carboxy-1-hydroxypropyl-ThPP + lipoamide => S-succinyldihydrolipoamide + thiamin-PP  (mitochondria)
   Genes: OGDH or DHTKD1 or OGDHL
   Evidence: PMID 10676873 Closed in the default model.

5. MAR06414, EC 2.3.1.61
   CoA + S-succinyldihydrolipoamide <=> dihydrolipoamide + succinyl-CoA  (mitochondria)
   Genes: DLST
   Evidence: PMID 8076640, 9620315

6. MAR03787, EC 2.8.3.5
   acetoacetate + succinyl-CoA => acetoacetyl-CoA + succinate  (mitochondria)
   Genes: OXCT1 or OXCT2
   Evidence: PMID 8751852 Closed in the default model.

7. MAR04147, EC 6.2.1.4
   CoA + GTP + succinate <=> GDP + Pi + succinyl-CoA  (mitochondria)
   Genes: (SUCLG1 and SUCLG2) or (SUCLA2 and SUCLG1)
   Evidence: PMID 2943604, 3422742, 3956747, 9765291

8. MAR04152, EC 6.2.1.5
   ADP + Pi + succinyl-CoA <=> ATP + CoA + succinate  (mitochondria)
   Genes: (SUCLG1 and SUCLG2) or (SUCLA2 and SUCLG1)
   Evidence: PMID 2943604, 3956747, 9765291

9. MAR04652, EC 1.3.5.1
   fumarate + ubiquinol <=> succinate + ubiquinone  (mitochondria)
   Genes: SDHA and SDHB and SDHC and SDHD
   Evidence: PMID 2843227

10. MAR08743, EC 1.3.5.1
   FADH2 + fumarate <=> FAD + succinate  (mitochondria)
   Genes: SDHA and SDHB and SDHC and SDHD

11. MAR05297, EC 1.2.4.2
   AKG + CoA + NAD+ => CO2 + NADH + succinyl-CoA  (mitochondria)
   Genes: DLD and OGDH and DLST
   Evidence: PMID 18004749, 18206986, 3207422

12. MAR06411, EC 1.2.4.2
   AKG + H+ + lipoamide => CO2 + S-succinyldihydrolipoamide  (mitochondria)
   Genes: OGDH or DHTKD1 or OGDHL
   Evidence: PMID 10676873

13. MAR04113, EC 1.1.1.42
   H+ + oxalosuccinate => AKG + CO2  (peroxisome)
   Genes: IDH1 or IDH2
   Evidence: PMID 16489927, 9866202

14. MAR04149, EC 2.3.3.8
   ATP + citrate + CoA => acetyl-CoA + ADP + OAA + Pi  (cytosol)
   Genes: ACLY
   Evidence: PMID 1371749, 7417478

15. MAR04139, EC 1.1.1.37
   H+ + NADH + OAA => malate + NAD+  (cytosol)
   Genes: MDH1 or MDH1B
   Evidence: PMID 6625603, 7305925 Closed in the default model.

16. MAR04408, EC 4.2.1.2
   fumarate + H2O <=> malate  (cytosol)
   Genes: FH
   Evidence: PMID 7287666

17. MAR04410, EC 4.2.1.2
   fumarate + H2O <=> malate  (mitochondria)
   Genes: FH
   Evidence: PMID 7287666

18. MAR04141, EC 1.1.1.37
   H+ + NADH + OAA <=> malate + NAD+  (mitochondria)
   Genes: MDH2
   Evidence: PMID 6625603, 7305925

19. MAR04454, EC 4.2.1.3
   citrate <=> isocitrate  (cytosol)
   Genes: ACO1 or IREB2
   Evidence: PMID 15263083, 16511074

20. MAR00710, EC 1.1.1.42
   isocitrate + NADP+ => AKG + CO2 + NADPH  (cytosol)
   Genes: IDH1 or IDH2
   Evidence: PMID 10521434, 15173171

21. MAR04585, EC 1.1.1.42
   H+ + NADPH + oxalosuccinate <=> isocitrate + NADP+  (cytosol)
   Genes: IDH1 or IDH2
   Evidence: PMID 10521434, 16489927, 9866202

22. MAR04458, EC 4.2.1.3
   cis-aconitate + H2O <=> citrate  (mitochondria)
   Genes: ACO2 or ACO1
   Evidence: PMID 15263083, 16511074

23. MAR04145, EC 2.3.3.1, 2.3.3.3
   citrate + CoA + H+ => acetyl-CoA + H2O + OAA  (mitochondria)
   Genes: CS
   Evidence: PMID 12549038 Closed in the default model.

24. MAR04456, EC 4.2.1.3
   citrate <=> isocitrate  (mitochondria)
   Genes: ACO2 or ACO1
   Evidence: PMID 15263083, 16511074

25. MAR03957, EC 1.1.1.41
   isocitrate + NAD+ => AKG + CO2 + NADH  (mitochondria)
   Genes: IDH3G or IDH3B or IDH3A

26. MAR03958, EC 1.1.1.42
   isocitrate + NADP+ => AKG + CO2 + NADPH  (mitochondria)
   Genes: IDH1 or IDH2

27. MAR04586, EC 1.1.1.42
   H+ + NADPH + oxalosuccinate <=> isocitrate + NADP+  (mitochondria)
   Genes: IDH1 or IDH2
   Evidence: PMID 10521434, 16489927, 9866202

28. MAR04588, EC 1.1.1.42
   H+ + NADH + oxalosuccinate <=> isocitrate + NAD+  (mitochondria)
   Genes: IDH1 or IDH2
   Evidence: PMID 10521434, 16489927, 18484410, 9866202

29. MAR04589, EC 4.2.1.3
   cis-aconitate + H2O <=> isocitrate  (mitochondria)
   Genes: ACO2 or ACO1
   Evidence: PMID 15263083, 16511074

30. MAR05294, EC 4.1.-.-
   citrate => acetate + OAA  (mitochondria)
   Genes: CLYBL
   Evidence: PMID 11741334

31. MAR04465, EC 1.1.1.79, 1.1.1.81
   H+ + hydroxypyruvate + NADPH => glycerate + NADP+  (cytosol)
   Genes: GRHPR
   Evidence: PMID 2689175, 4835376, 8120891, 9463747 Closed in the default model.

32. MAR08781
   ATP + glycerate => 2-phospho-D-glycerate + ADP + H+  (cytosol) Closed in the default model.

33. MAR04587, EC 1.1.1.42
   H+ + NADPH + oxalosuccinate <=> isocitrate + NADP+  (peroxisome)
   Genes: IDH1 or IDH2
   Evidence: PMID 10521434, 16489927, 9866202

34. MAR07706, EC 1.1.3.15
   glycolate + O2 => glyoxalate + H2O2  (peroxisome)
   Genes: HAO1 or HAO2 Closed in the default model.

35. MAR07704, EC 1.1.3.15
   glyoxalate + H2O + O2 => H+ + H2O2 + oxalate  (peroxisome)
   Genes: HAO1 or HAO2 Closed in the default model.

36. MAR08772, EC 2.7.1.3
   ATP + D-xylulose => ADP + D-xylulose-1-phosphate + H+  (cytosol)
   Genes: KHK Closed in the default model.

37. MAR08773, EC 4.1.2.13
   D-xylulose-1-phosphate => DHAP + glycolaldehyde  (cytosol)
   Genes: ALDOC or ALDOB or ALDOA or LOC112694756 Closed in the default model.

38. MAR08775, EC 1.2.1.4, 1.2.1.5
   glycolaldehyde + H2O + NAD+ => glycolate + 2 H+ + NADH  (cytosol)
   Genes: ALDH3B1 or ALDH3A2 or ALDH3A1 or ALDH3B2 or ALDH9A1 or ALDH7A1 or ALDH1A3

39. MAR08774
   H+ + hydroxypyruvate => CO2 + glycolaldehyde  (cytosol)

40. MAR08777
   H+ + hydroxypyruvate => CO2 + glycolaldehyde  (mitochondria) Closed in the default model.

41. MAR08778, EC 1.2.1.3
   glycolaldehyde + H2O + NAD+ => glycolate + 2 H+ + NADH  (mitochondria)
   Genes: ALDH3A2 or ALDH2 or ALDH1B1 or ALDH9A1 or ALDH7A1 Closed in the default model.

42. MAR08779
   glyoxalate + H+ + NADPH => glycolate + NADP+  (mitochondria)
   Genes: GRHPR Closed in the default model.

43. MAR08780, EC 1.1.1.27
   glyoxalate + H2O + NAD+ => 2 H+ + NADH + oxalate  (cytosol)
   Genes: LDHB or UEVLD or LDHC or LDHAL6A or LDHD or LDHAL6B

44. MAR08782, EC 1.1.1.79, 1.1.1.81
   H+ + hydroxypyruvate + NADH => glycerate + NAD+  (cytosol)
   Genes: GRHPR

45. Hydroxypyruvate Reductase (NADH), EC 1.1.1.27
   3 H+ + 2 hydroxypyruvate + NADH => NAD+ + 2 (S)-Glycerate  (cytosol)
   Genes: (LDHB and LDHA) or LDHB or LDHA or LDHC or LDHAL6A or LDHD or LDHAL6B
   Evidence: PMID 14635115, 5635456

46. Malate Dehydrogenase, Peroxisomal
   NAD+ + malate => H+ + NADH + OAA  (peroxisome)
   Evidence: PMID 17173541 Closed in the default model.

47. Citrate Lyase, EC 4.1.3.6
   citrate => acetate + OAA  (cytosol)
   Genes: CLYBL
   Evidence: PMID 11741334

Subsystem: Tricarboxylic acid cycle and glyoxylate/dicarboxylate metabolism